Pathway: Integrated stress response (ISR) signaling pathway - Acidipropionibacterium acidipropionici CGMCC 1.2230
KEGG pathway aaci04156
Organism: Acidipropionibacterium acidipropionici CGMCC 1.2230 (Prokaryotes > Bacteria > Actinomycetota > Acidipropionibacterium)
Derived from the reference map by orthology, which does not show that the pathway is active here.
Class: Cellular Processes > Cell growth and death

Genes
ASQ49_09010: tRNA-Met [K14230]
ASQ49_11925: tRNA-Met [K14230]
ASQ49_11930: tRNA-Met [K14230]
ASQ49_13770: tRNA-Met [K14230]
dnaK (ASQ49_01240): Fe-S protein assembly chaperone HscA [K04043]
groEL (ASQ49_00355): molecular chaperone GroEL [K04077; EC 5.6.1.7]
groEL (ASQ49_09555): molecular chaperone GroEL [K04077; EC 5.6.1.7]
